Transport, periplasmatic in Klebsiella pneumoniae subsp pneumoniae ST258 K28BO (part 3 of 3)
Subsystem of AGORA2 Klebsiella pneumoniae subsp pneumoniae ST258 K28BO, a genome-scale metabolic model of Klebsiella pneumoniae subsp pneumoniae ST258 K28BO, version 2.01. It holds 468 reactions.
Reactions are grouped by the subsystem they have in other AGORA2 strains.

reaction | equation | compartment | EC | gene rule | PMID
MELIBtex: Melibiose diffusion extracellular to periplasm | Melibiose [extracellular] <-> Melibiose [periplasm] | several | - | - | -
MELIBabcpp: melibiose transport via ABC system (import), periplasmatic | ATP [cytoplasm] + Water [cytoplasm] + Melibiose [periplasm] -> ADP [cytoplasm] + proton [cytoplasm] + Melibiose [cytoplasm] + hydrogenphosphate [cytoplasm] | several | - | - | -
MELIBt2rpp: Melibiose transport in via symport, reversible, periplasmatic | proton [periplasm] + Melibiose [periplasm] <-> proton [cytoplasm] + Melibiose [cytoplasm] | several | - | - | -
MEOHtex: methanol diffusion extracellular to periplasm | methanol [extracellular] <-> methanol [periplasm] | several | - | - | -
MEOHt2pp: Methanol Diffusion, periplasmatic | methanol [periplasm] <-> methanol [cytoplasm] | several | - | - | -
METALAtex: L-methionyl-L-alanine diffusion extracellular to periplasm | L-methionyl-L-alanine [extracellular] <-> L-methionyl-L-alanine [periplasm] | several | - | - | -
METALAabcpp: L-methionyl-L-alanine transport via ABC system, periplasmatic | ATP [cytoplasm] + Water [cytoplasm] + L-methionyl-L-alanine [periplasm] -> ADP [cytoplasm] + proton [cytoplasm] + L-methionyl-L-alanine [cytoplasm] + hydrogenphosphate [cytoplasm] | several | - | - | -
METSOX_R_Ltex: L-methionine-R-sulfoxide diffusion extracellular to periplasm | L-methionine-R-sulfoxide [extracellular] <-> L-methionine-R-sulfoxide [periplasm] | several | - | - | -
METSOX2abcpp: L-methionine R-oxide transport via ABC system, periplasmatic | ATP [cytoplasm] + Water [cytoplasm] + L-methionine-R-sulfoxide [periplasm] -> ADP [cytoplasm] + proton [cytoplasm] + L-methionine-R-sulfoxide [cytoplasm] + hydrogenphosphate [cytoplasm] | several | - | - | -
METSOX_S_Ltex: L-Methionine Sulfoxide diffusion extracellular to periplasm | L-Methionine Sulfoxide [extracellular] <-> L-Methionine Sulfoxide [periplasm] | several | - | - | -
METSOX1abcpp: L-methionine S-oxide transport via ABC system, periplasmatic | ATP [cytoplasm] + Water [cytoplasm] + L-Methionine Sulfoxide [periplasm] -> ADP [cytoplasm] + proton [cytoplasm] + L-Methionine Sulfoxide [cytoplasm] + hydrogenphosphate [cytoplasm] | several | - | - | -
MET_Dtex: D-Methionine diffusion extracellular to periplasm | D-Methionine [extracellular] <-> D-Methionine [periplasm] | several | - | - | -
METDabcpp: D-methionine transport via ABC system, periplasmatic | ATP [cytoplasm] + Water [cytoplasm] + D-Methionine [periplasm] -> ADP [cytoplasm] + proton [cytoplasm] + D-Methionine [cytoplasm] + hydrogenphosphate [cytoplasm] | several | - | - | -
MET_Ltex: L-methionine diffusion extracellular to periplasm | L-methionine [extracellular] <-> L-methionine [periplasm] | several | - | - | -
METabcpp: L-methionine transport via ABC system, periplasmatic | ATP [cytoplasm] + Water [cytoplasm] + L-methionine [periplasm] -> ADP [cytoplasm] + proton [cytoplasm] + L-methionine [cytoplasm] + hydrogenphosphate [cytoplasm] | several | - | - | -
MG2tex: magnesium diffusion extracellular to periplasm | magnesium [extracellular] <-> magnesium [periplasm] | several | - | - | -
MG2abcpp: magnesium transport via ABC system, periplasmatic | ATP [cytoplasm] + Water [cytoplasm] + magnesium [periplasm] -> ADP [cytoplasm] + proton [cytoplasm] + magnesium [cytoplasm] + hydrogenphosphate [cytoplasm] | several | - | - | -
MGt5pp: magnesium transport in/out via permease (no H+), periplasmatic | magnesium [cytoplasm] <-> magnesium [periplasm] | several | - | - | -
MMAt2epp: Facilitated Diffusion via Aquaporin into Extracellular Space, periplasmatic | methylammonium [cytoplasm] <-> methylammonium [periplasm] | several | - | - | -
MMAtex: methylammonium diffusion extracellular to periplasm | methylammonium [extracellular] <-> methylammonium [periplasm] | several | - | - | -
MN2tex: Mn2+ diffusion extracellular to periplasm | Mn2+ [extracellular] <-> Mn2+ [periplasm] | several | - | - | -
MNabcpp: manganese transport via ABC system, periplasmatic | ATP [cytoplasm] + Water [cytoplasm] + Mn2+ [periplasm] -> ADP [cytoplasm] + proton [cytoplasm] + Mn2+ [cytoplasm] + hydrogenphosphate [cytoplasm] | several | - | - | -
MNt2pp: manganese transport in via proton symport, periplasmatic | proton [periplasm] + Mn2+ [periplasm] -> proton [cytoplasm] + Mn2+ [cytoplasm] | several | - | - | -
MNLtex: D-Mannitol diffusion extracellular to periplasm | D-Mannitol [extracellular] <-> D-Mannitol [periplasm] | several | - | - | -
MNLptspp: mannitol transport via PEP:Pyr PTS, periplasmatic | D-Mannitol [periplasm] + Phosphoenolpyruvate [cytoplasm] -> D-Mannitol 1-phosphate [cytoplasm] + Pyruvate [cytoplasm] | several | - | - | -
MOPStex: 3-(n-Morpholino)Propanesulfonic Acid diffusion extracellular to periplasm | 3-(n-Morpholino)Propanesulfonic Acid [extracellular] <-> 3-(n-Morpholino)Propanesulfonic Acid [periplasm] | several | - | - | -
MOPSabcpp: MOPS transport via ABC system, periplasmatic | ATP [cytoplasm] + Water [cytoplasm] + 3-(n-Morpholino)Propanesulfonic Acid [periplasm] -> ADP [cytoplasm] + proton [cytoplasm] + 3-(n-Morpholino)Propanesulfonic Acid [cytoplasm] + hydrogenphosphate [cytoplasm] | several | - | - | -
MSO3tex: methanesulfonate diffusion extracellular to periplasm | methanesulfonate [extracellular] <-> methanesulfonate [periplasm] | several | - | - | -
MSO3abcpp: methanesulfonate transport via ABC system (periplasm), periplasmatic | ATP [cytoplasm] + Water [cytoplasm] + methanesulfonate [periplasm] -> ADP [cytoplasm] + proton [cytoplasm] + methanesulfonate [cytoplasm] + hydrogenphosphate [cytoplasm] | several | - | - | -
NA1tex: Sodium diffusion extracellular to periplasm | Sodium [extracellular] <-> Sodium [periplasm] | several | - | - | -
NACt2rpp: Nicotinic acid transport by proton symport reversible, periplasmatic | proton [cytoplasm] + Nicotinate [cytoplasm] <-> proton [periplasm] + Nicotinate [periplasm] | several | - | - | -
NACtex: Nicotinate diffusion extracellular to periplasm | Nicotinate [extracellular] <-> Nicotinate [periplasm] | several | - | - | -
NAt3pp: sodium transport out via proton antiport, periplasmatic | proton [periplasm] + Sodium [cytoplasm] -> proton [cytoplasm] + Sodium [periplasm] | several | - | - | -
NCAMt2rpp: Nicotinamide transport by proton symport reversible, periplasmatic | proton [cytoplasm] + Nicotinamide [cytoplasm] <-> proton [periplasm] + Nicotinamide [periplasm] | several | - | - | -
NCAMtex: Nicotinamide diffusion extracellular to periplasm | Nicotinamide [extracellular] <-> Nicotinamide [periplasm] | several | - | - | -
NCHLPHNCLtex: Nitrosochloramphenicol diffusion extracellular to periplasm | Nitrosochloramphenicol [extracellular] <-> Nitrosochloramphenicol [periplasm] | several | - | - | -
NH4tbpp: Transport of Ammonium ion, periplasmatic | Ammonium [periplasm] <-> Ammonium [cytoplasm] | several | - | - | -
NH4tex: Ammonium diffusion extracellular to periplasm | Ammonium [extracellular] <-> Ammonium [periplasm] | several | - | - | -
NI2tex: nickel diffusion extracellular to periplasm | nickel [extracellular] <-> nickel [periplasm] | several | - | - | -
NIabcpp: nickel transport via ABC system, periplasmatic | ATP [cytoplasm] + Water [cytoplasm] + nickel [periplasm] -> ADP [cytoplasm] + proton [cytoplasm] + nickel [cytoplasm] + hydrogenphosphate [cytoplasm] | several | - | - | -
NMNtex: NMN diffusion extracellular to periplasm | NMN [extracellular] <-> NMN [periplasm] | several | - | - | -
NMNPpp: NMN permease, periplasmatic | NMN [periplasm] -> NMN [cytoplasm] | several | - | - | -
NO2tex: Nitrite diffusion extracellular to periplasm | Nitrite [extracellular] <-> Nitrite [periplasm] | several | - | - | -
NO2t2rpp: nitrite transport in via proton symport, reversible, periplasmatic | proton [periplasm] + Nitrite [periplasm] <-> proton [cytoplasm] + Nitrite [cytoplasm] | several | - | - | -
NO3tex: Nitrate diffusion extracellular to periplasm | Nitrate [extracellular] <-> Nitrate [periplasm] | several | - | - | -
NO3abcpp: nitrate transport via ABC system, periplasmatic | ATP [cytoplasm] + Water [cytoplasm] + Nitrate [periplasm] -> ADP [cytoplasm] + proton [cytoplasm] + Nitrate [cytoplasm] + hydrogenphosphate [cytoplasm] | several | 3.6.3.26 | - | -
NO3t2pp: nitrate transport in via proton symport, periplasmatic | proton [periplasm] + Nitrate [periplasm] -> proton [cytoplasm] + Nitrate [cytoplasm] | several | - | - | -
NZPtex: Nitrazepam, Benzalin, Neozepam diffusion extracellular to periplasm | Nitrazepam, Benzalin, Neozepam [extracellular] <-> Nitrazepam, Benzalin, Neozepam [periplasm] | several | - | - | -
O2t5ipp: O2 transport in via diffusion, periplasmatic | O2 [periplasm] -> O2 [cytoplasm] | several | - | - | -
O2tex: O2 diffusion extracellular to periplasm | O2 [extracellular] <-> O2 [periplasm] | several | - | - | -
OCDCAtex: octadecanoate (n-C18:0) diffusion extracellular to periplasm | octadecanoate (n-C18:0) [extracellular] <-> octadecanoate (n-C18:0) [periplasm] | several | - | - | -
OCDCAt2pp: Octadecanoate transport via proton symport, periplasmatic | proton [periplasm] + octadecanoate (n-C18:0) [periplasm] -> proton [cytoplasm] + octadecanoate (n-C18:0) [cytoplasm] | several | - | - | -
OXAtepp: Oxalate secretion by diffusion, periplasmatic | oxalate(2-) [cytoplasm] -> oxalate(2-) [periplasm] | several | - | - | -
OXAtex: oxalate(2-) diffusion extracellular to periplasm | oxalate(2-) [extracellular] <-> oxalate(2-) [periplasm] | several | - | - | -
PBtex: Lead diffusion extracellular to periplasm | Lead [extracellular] <-> Lead [periplasm] | several | - | - | -
PBtpp: Lead (Pb+2) ABC transporter, periplasmatic | ATP [cytoplasm] + Water [cytoplasm] + Lead [cytoplasm] -> ADP [cytoplasm] + proton [cytoplasm] + Lead [periplasm] + hydrogenphosphate [cytoplasm] | several | - | - | -
PHEMEtex: Protoheme diffusion extracellular to periplasm | Protoheme [extracellular] <-> Protoheme [periplasm] | several | - | - | -
HEMEtipp: Heme transport via ABC system, periplasmatic | ATP [cytoplasm] + Water [cytoplasm] + Protoheme [periplasm] -> ADP [cytoplasm] + proton [cytoplasm] + Protoheme [cytoplasm] + hydrogenphosphate [cytoplasm] | several | - | - | -
PHE_Ltex: L-phenylalanine diffusion extracellular to periplasm | L-phenylalanine [extracellular] <-> L-phenylalanine [periplasm] | several | - | - | -
PHEt2rpp: L-phenylalanine reversible transport via proton symport, periplasmatic | proton [periplasm] + L-phenylalanine [periplasm] <-> proton [cytoplasm] + L-phenylalanine [cytoplasm] | several | - | - | -
PIabcpp: phosphate transport via ABC system, periplasmatic | ATP [cytoplasm] + Water [cytoplasm] + hydrogenphosphate [periplasm] -> ADP [cytoplasm] + proton [cytoplasm] + 2 hydrogenphosphate [cytoplasm] | several | - | - | -
PIt6bipp: PIt6b irreversible, periplasmatic | proton [periplasm] + hydrogenphosphate [periplasm] -> proton [cytoplasm] + hydrogenphosphate [cytoplasm] | several | - | - | -
PIt7irpp: PIt7ir, periplasmatic | 3 Sodium [periplasm] + hydrogenphosphate [periplasm] -> 3 Sodium [cytoplasm] + hydrogenphosphate [cytoplasm] | several | - | - | -
PItex: hydrogenphosphate diffusion extracellular to periplasm | hydrogenphosphate [extracellular] <-> hydrogenphosphate [periplasm] | several | - | - | -
PNTO_Rtex: (R)-Pantothenate diffusion extracellular to periplasm | (R)-Pantothenate [extracellular] <-> (R)-Pantothenate [periplasm] | several | - | - | -
PNTOt4pp: Pantothenate sodium symporter, periplasmatic | Sodium [periplasm] + (R)-Pantothenate [periplasm] -> Sodium [cytoplasm] + (R)-Pantothenate [cytoplasm] | several | - | - | -
PPItepp: Diphosphate exporter, periplasmatic | Diphosphate [cytoplasm] -> Diphosphate [periplasm] | several | - | - | -
PPItex: Diphosphate diffusion extracellular to periplasm | Diphosphate [extracellular] <-> Diphosphate [periplasm] | several | - | - | -
PPPNtex: Phenylpropanoate diffusion extracellular to periplasm | Phenylpropanoate [extracellular] <-> Phenylpropanoate [periplasm] | several | - | - | -
PPPNt2rpp: 3-phenylpropionate transport via proton symport, reversible, periplasmatic | proton [periplasm] + Phenylpropanoate [periplasm] <-> proton [cytoplasm] + Phenylpropanoate [cytoplasm] | several | - | - | -
PRO_Ltex: L-proline diffusion extracellular to periplasm | L-proline [extracellular] <-> L-proline [periplasm] | several | - | - | -
PROPAT4tepp: Transport of Proline via Pat4, periplasmatic | L-proline [periplasm] <-> L-proline [cytoplasm] | several | - | - | -
PROabcpp: L-proline transport via ABC system, periplasmatic | ATP [cytoplasm] + Water [cytoplasm] + L-proline [periplasm] -> ADP [cytoplasm] + proton [cytoplasm] + hydrogenphosphate [cytoplasm] + L-proline [cytoplasm] | several | - | - | -
PROt2pp: L proline transport in via proton symport, periplasmatic | proton [periplasm] + L-proline [periplasm] -> proton [cytoplasm] + L-proline [cytoplasm] | several | - | - | -
PROt4pp: Na+/Proline-L Symporter, periplasmatic | Sodium [periplasm] + L-proline [periplasm] -> Sodium [cytoplasm] + L-proline [cytoplasm] | several | - | - | -
PTRCtex: Putrescine diffusion extracellular to periplasm | Putrescine [extracellular] <-> Putrescine [periplasm] | several | - | - | -
PTRCabcpp: Putrescine-ABC transport, periplasmatic | ATP [cytoplasm] + Water [cytoplasm] + Putrescine [periplasm] -> ADP [cytoplasm] + proton [cytoplasm] + hydrogenphosphate [cytoplasm] + Putrescine [cytoplasm] | several | 3.6.3.31 | - | -
R406tex: R406 diffusion extracellular to periplasm | R406 [extracellular] <-> R406 [periplasm] | several | - | - | -
R788tex: R788 (Fostamatinib) diffusion extracellular to periplasm | R788 (Fostamatinib) [extracellular] <-> R788 (Fostamatinib) [periplasm] | several | - | - | -
RAFFINtex: Raffinose diffusion extracellular to periplasm | Raffinose [extracellular] <-> Raffinose [periplasm] | several | - | - | -
RAFFabcpp: raffinose transport via ABC system (import), periplasmatic | ATP [cytoplasm] + Water [cytoplasm] + Raffinose [periplasm] -> ADP [cytoplasm] + proton [cytoplasm] + hydrogenphosphate [cytoplasm] + Raffinose [cytoplasm] | several | - | - | -
RIBFLVtex: Riboflavin diffusion extracellular to periplasm | Riboflavin [extracellular] <-> Riboflavin [periplasm] | several | - | - | -
RIBFLVt2rpp: riboflavin transport in via proton symport reversible, periplasmatic | proton [periplasm] + Riboflavin [periplasm] <-> proton [cytoplasm] + Riboflavin [cytoplasm] | several | - | - | -
RIB_Dtex: D-ribose diffusion extracellular to periplasm | D-ribose [extracellular] <-> D-ribose [periplasm] | several | - | - | -
RIBabcpp: D-ribose transport via ABC system, periplasmatic | ATP [cytoplasm] + Water [cytoplasm] + D-ribose [periplasm] -> ADP [cytoplasm] + proton [cytoplasm] + hydrogenphosphate [cytoplasm] + D-ribose [cytoplasm] | several | 3.6.3.17 | - | -
RIBABCtepp: D-ribose transport out via ABC system, periplasmatic | ATP [cytoplasm] + Water [cytoplasm] + D-ribose [cytoplasm] -> ADP [cytoplasm] + proton [cytoplasm] + hydrogenphosphate [cytoplasm] + D-ribose [periplasm] | several | - | - | -
RMNtex: L-Rhamnose diffusion extracellular to periplasm | L-Rhamnose [extracellular] <-> L-Rhamnose [periplasm] | several | - | - | -
RMNt2pp: L-rhamnose transport via proton symport, periplasmatic | proton [periplasm] + L-Rhamnose [periplasm] <-> proton [cytoplasm] + L-Rhamnose [cytoplasm] | several | - | - | -
SALCNtex: Salicin diffusion extracellular to periplasm | Salicin [extracellular] <-> Salicin [periplasm] | several | - | - | -
SALCptspp: salicin transport via PEP:Pyr PTS, periplasmatic | Phosphoenolpyruvate [cytoplasm] + Salicin [periplasm] -> Pyruvate [cytoplasm] + Salicin 6-phosphate [cytoplasm] | several | - | - | -
SBT_Dtex: D-glucitol diffusion extracellular to periplasm | D-glucitol [extracellular] <-> D-glucitol [periplasm] | several | - | - | -
SBTptspp: D sorbitol transport via PEPPyr PTS, periplasmatic | Phosphoenolpyruvate [cytoplasm] + D-glucitol [periplasm] -> Pyruvate [cytoplasm] + D-Sorbitol 6-phosphate [cytoplasm] | several | - | - | -
SER_Dtex: D-serine diffusion extracellular to periplasm | D-serine [extracellular] <-> D-serine [periplasm] | several | - | - | -
DSERt2rpp: d_Serine transport via proton symport, periplasmatic | proton [periplasm] + D-serine [periplasm] <-> proton [cytoplasm] + D-serine [cytoplasm] | several | - | - | -
SER_Ltex: L-serine diffusion extracellular to periplasm | L-serine [extracellular] <-> L-serine [periplasm] | several | - | - | -
SERt2rpp: L-serine reversible transport via proton symport, periplasmatic | proton [periplasm] + L-serine [periplasm] <-> proton [cytoplasm] + L-serine [cytoplasm] | several | - | - | -
SHEMEtex: Siroheme diffusion extracellular to periplasm | Siroheme [extracellular] <-> Siroheme [periplasm] | several | - | - | -
SHEMEabcpp: Siroheme transport via ABC system, periplasmatic | ATP [cytoplasm] + Water [cytoplasm] + Siroheme [periplasm] -> ADP [cytoplasm] + proton [cytoplasm] + hydrogenphosphate [cytoplasm] + Siroheme [cytoplasm] | several | - | - | -
SO4tex: sulfate diffusion extracellular to periplasm | sulfate [extracellular] <-> sulfate [periplasm] | several | - | - | -
SO4t2pp: sulfate transport in via proton symport, periplasmatic | proton [periplasm] + sulfate [periplasm] <-> proton [cytoplasm] + sulfate [cytoplasm] | several | - | - | -
SULabcpp: sulfate transport via ABC system, periplasmatic | ATP [cytoplasm] + Water [cytoplasm] + sulfate [periplasm] -> ADP [cytoplasm] + proton [cytoplasm] + hydrogenphosphate [cytoplasm] + sulfate [cytoplasm] | several | 3.6.3.25 | - | -
SPMDtex: Spermidine diffusion extracellular to periplasm | Spermidine [extracellular] <-> Spermidine [periplasm] | several | - | - | -
SPMDabcpp: spermidine transport via ABC system, periplasmatic | ATP [cytoplasm] + Water [cytoplasm] + Spermidine [periplasm] -> ADP [cytoplasm] + proton [cytoplasm] + hydrogenphosphate [cytoplasm] + Spermidine [cytoplasm] | several | 3.6.3.31 | - | -
SRB_Ltex: L-Sorbose diffusion extracellular to periplasm | L-Sorbose [extracellular] <-> L-Sorbose [periplasm] | several | - | - | -
SRB_Labcpp: L-sorbose transport via ABC system, periplasmatic | ATP [cytoplasm] + Water [cytoplasm] + L-Sorbose [periplasm] -> ADP [cytoplasm] + proton [cytoplasm] + hydrogenphosphate [cytoplasm] + L-Sorbose [cytoplasm] | several | - | - | -
STYStex: Stachyose diffusion extracellular to periplasm | Stachyose [extracellular] <-> Stachyose [periplasm] | several | - | - | -
STYSabcpp: stachyose transport via ABC system (import), periplasmatic | ATP [cytoplasm] + Water [cytoplasm] + Stachyose [periplasm] -> ADP [cytoplasm] + proton [cytoplasm] + hydrogenphosphate [cytoplasm] + Stachyose [cytoplasm] | several | - | - | -
SUCCtex: Succinate diffusion extracellular to periplasm | Succinate [extracellular] <-> Succinate [periplasm] | several | - | - | -
SUCCt2_2pp: succinate transport via proton symport (2 H), periplasmatic | 2 proton [periplasm] + Succinate [periplasm] -> 2 proton [cytoplasm] + Succinate [cytoplasm] | several | - | - | -
SUCCtpp: Succinate transport via diffusion, periplasmatic | Succinate [cytoplasm] <-> Succinate [periplasm] | several | - | - | -
SUCCt2_3pp: Succintate transport via proton symport (3 H), periplasmatic | 3 proton [periplasm] + Succinate [periplasm] -> 3 proton [cytoplasm] + Succinate [cytoplasm] | several | - | - | -
SUCRtex: Sucrose diffusion extracellular to periplasm | Sucrose [extracellular] <-> Sucrose [periplasm] | several | - | - | -
SUCptspp: sucrose transport via PEP:Pyr PTS, periplasmatic | Phosphoenolpyruvate [cytoplasm] + Sucrose [periplasm] -> Pyruvate [cytoplasm] + Sucrose 6-phosphate [cytoplasm] | several | - | - | -
SULFACtex: sulfoacetate diffusion extracellular to periplasm | sulfoacetate [extracellular] <-> sulfoacetate [periplasm] | several | - | - | -
SULFACabcpp: sulfoacetate transport via ABC system, periplasmatic | ATP [cytoplasm] + Water [cytoplasm] + sulfoacetate [periplasm] -> ADP [cytoplasm] + proton [cytoplasm] + hydrogenphosphate [cytoplasm] + sulfoacetate [cytoplasm] | several | - | - | -
TAURtex: Taurine diffusion extracellular to periplasm | Taurine [extracellular] <-> Taurine [periplasm] | several | - | - | -
TAURabcpp: taurine transport via ABC system, periplasmatic | ATP [cytoplasm] + Water [cytoplasm] + Taurine [periplasm] -> ADP [cytoplasm] + proton [cytoplasm] + hydrogenphosphate [cytoplasm] + Taurine [cytoplasm] | several | 3.6.3.36 | - | -
TCHOLAtex: Taurocholate diffusion extracellular to periplasm | taurocholate [extracellular] <-> taurocholate [periplasm] | several | - | - | -
TDCHOLAtex: taurochenodeoxycholate diffusion extracellular to periplasm | taurochenodeoxycholate [extracellular] <-> taurochenodeoxycholate [periplasm] | several | - | - | -
TDECHOLAtex: Taurodeoxycholic acid diffusion extracellular to periplasm | Taurodeoxycholic acid [extracellular] <-> Taurodeoxycholic acid [periplasm] | several | - | - | -
THMtex: Thiamin diffusion extracellular to periplasm | Thiamin [extracellular] <-> Thiamin [periplasm] | several | - | - | -
THMabcpp: thiamine transport via ABC system, periplasmatic | ATP [cytoplasm] + Water [cytoplasm] + Thiamin [periplasm] -> ADP [cytoplasm] + proton [cytoplasm] + hydrogenphosphate [cytoplasm] + Thiamin [cytoplasm] | several | - | - | -
THMt3pp: Thiamine Transport in via Proton Antiport, periplasmatic | proton [cytoplasm] + Thiamin [periplasm] <-> proton [periplasm] + Thiamin [cytoplasm] | several | - | - | -
THR_Ltex: L-threonine diffusion extracellular to periplasm | L-threonine [extracellular] <-> L-threonine [periplasm] | several | - | - | -
THRt2rpp: L-threonine reversible transport via proton symport, periplasmatic | proton [periplasm] + L-threonine [periplasm] <-> proton [cytoplasm] + L-threonine [cytoplasm] | several | - | - | -
THYMDtex: Thymidine diffusion extracellular to periplasm | Thymidine [extracellular] <-> Thymidine [periplasm] | several | - | - | -
THMDt2rpp: Thymidine Transport in via Proton Symport Reversible, periplasmatic | proton [periplasm] + Thymidine [periplasm] <-> proton [cytoplasm] + Thymidine [cytoplasm] | several | - | - | -
TMAOtex: Trimethylamine N-oxide diffusion extracellular to periplasm | Trimethylamine N-oxide [extracellular] <-> Trimethylamine N-oxide [periplasm] | several | - | - | -
TMAtex: trimethylamine diffusion extracellular to periplasm | trimethylamine [extracellular] <-> trimethylamine [periplasm] | several | - | - | -
TMAt2rpp: Trimethylamine transport via proton symport, reversible, periplasmatic | proton [periplasm] + trimethylamine [periplasm] <-> proton [cytoplasm] + trimethylamine [cytoplasm] | several | - | - | -
TREtex: Trehalose diffusion extracellular to periplasm | Trehalose [extracellular] <-> Trehalose [periplasm] | several | - | - | -
TREptspp: trehalose transport via PEP:Pyr PTS, periplasmatic | Phosphoenolpyruvate [cytoplasm] + Trehalose [periplasm] -> Pyruvate [cytoplasm] + alpha,alpha-Trehalose 6-phosphate [cytoplasm] | several | 2.7.1.69 | - | -
TRP_Ltex: L-tryptophan diffusion extracellular to periplasm | L-tryptophan [extracellular] <-> L-tryptophan [periplasm] | several | - | - | -
TRPt2rpp: L-tryptophan reversible transport via proton symport, periplasmatic | proton [periplasm] + L-tryptophan [periplasm] <-> proton [cytoplasm] + L-tryptophan [cytoplasm] | several | - | - | -
TSULtex: thiosulfate(2-) diffusion extracellular to periplasm | thiosulfate(2-) [extracellular] <-> thiosulfate(2-) [periplasm] | several | - | - | -
TSULabcpp: thiosulfate transport via ABC system, periplasmatic | ATP [cytoplasm] + Water [cytoplasm] + thiosulfate(2-) [periplasm] -> ADP [cytoplasm] + proton [cytoplasm] + hydrogenphosphate [cytoplasm] + thiosulfate(2-) [cytoplasm] | several | 3.6.3.25 | - | -
TTDCAtex: tetradecanoate (n-C14:0) diffusion extracellular to periplasm | tetradecanoate (n-C14:0) [extracellular] <-> tetradecanoate (n-C14:0) [periplasm] | several | - | - | -
TTDCAt2pp: Tetradecanoate transport via proton symport, periplasmatic | proton [periplasm] + tetradecanoate (n-C14:0) [periplasm] -> proton [cytoplasm] + tetradecanoate (n-C14:0) [cytoplasm] | several | - | - | -
TYMtex: tyraminium diffusion extracellular to periplasm | Tyramine [extracellular] <-> Tyramine [periplasm] | several | - | - | -
TYMt2rpp: Tyramine transport in via proton symport reversible, periplasmatic | proton [periplasm] + Tyramine [periplasm] <-> proton [cytoplasm] + Tyramine [cytoplasm] | several | - | - | -
TYR_Ltex: L-tyrosine diffusion extracellular to periplasm | L-tyrosine [extracellular] <-> L-tyrosine [periplasm] | several | - | - | -
URAtex: uracil diffusion extracellular to periplasm | uracil [extracellular] <-> uracil [periplasm] | several | - | - | -
URAt2pp: uracil transport in via proton symport, periplasmatic | proton [periplasm] + uracil [periplasm] -> proton [cytoplasm] + uracil [cytoplasm] | several | - | - | -
UREAtex: Urea diffusion extracellular to periplasm | Urea [extracellular] <-> Urea [periplasm] | several | - | - | -
UREAtpp: Urea Transport via Facilitate Diffusion, periplasmatic | Urea [periplasm] <-> Urea [cytoplasm] | several | - | - | -
URItex: Uridine diffusion extracellular to periplasm | Uridine [extracellular] <-> Uridine [periplasm] | several | - | - | -
URIt2rpp: Uridine Transport in via Proton Symport Reversible, periplasmatic | proton [periplasm] + Uridine [periplasm] <-> proton [cytoplasm] + Uridine [cytoplasm] | several | - | - | -
VAL_Ltex: L-valine diffusion extracellular to periplasm | L-valine [extracellular] <-> L-valine [periplasm] | several | - | - | -
VALabcpp: L-valine transport via ABC system, periplasmatic | ATP [cytoplasm] + Water [cytoplasm] + L-valine [periplasm] -> ADP [cytoplasm] + proton [cytoplasm] + hydrogenphosphate [cytoplasm] + L-valine [cytoplasm] | several | - | - | -
VALt2rpp: L-valine reversible transport via proton symport, periplasmatic | proton [periplasm] + L-valine [periplasm] <-> proton [cytoplasm] + L-valine [cytoplasm] | several | - | - | -
XANtex: Xanthine diffusion extracellular to periplasm | Xanthine [extracellular] <-> Xanthine [periplasm] | several | - | - | -
XANt2pp: xanthine transport in via proton symport, periplasmatic | proton [periplasm] + Xanthine [periplasm] -> proton [cytoplasm] + Xanthine [cytoplasm] | several | - | - | -
XYLOTTRtex: Xylooligosaccharide, xylotetraose diffusion extracellular to periplasm | Xylooligosaccharide, xylotetraose [extracellular] <-> Xylooligosaccharide, xylotetraose [periplasm] | several | - | - | -
XYLOTTRabcpp: Xylotetraose transport via ABC system, periplasmatic | ATP [cytoplasm] + Water [cytoplasm] + Xylooligosaccharide, xylotetraose [periplasm] -> ADP [cytoplasm] + proton [cytoplasm] + hydrogenphosphate [cytoplasm] + Xylooligosaccharide, xylotetraose [cytoplasm] | several | - | - | -
XYL_Dtex: aldehydo-D-xylose diffusion extracellular to periplasm | aldehydo-D-xylose [extracellular] <-> aldehydo-D-xylose [periplasm] | several | - | - | -
XYLabcpp: D-xylose transport via ABC system, periplasmatic | ATP [cytoplasm] + Water [cytoplasm] + aldehydo-D-xylose [periplasm] -> ADP [cytoplasm] + proton [cytoplasm] + hydrogenphosphate [cytoplasm] + aldehydo-D-xylose [cytoplasm] | several | - | - | -
XYLtpp: D-Xylose Reversible Transport, periplasmatic | aldehydo-D-xylose [periplasm] <-> aldehydo-D-xylose [cytoplasm] | several | - | - | -
ZN2tex: Zinc diffusion extracellular to periplasm | Zinc [extracellular] <-> Zinc [periplasm] | several | - | - | -
ZNabcpp: zinc transport via ABC system, periplasmatic | ATP [cytoplasm] + Water [cytoplasm] + Zinc [periplasm] -> ADP [cytoplasm] + proton [cytoplasm] + hydrogenphosphate [cytoplasm] + Zinc [cytoplasm] | several | 3.6.3.5 | - | -